# Biosynthesis of secondary metabolites - Actimicrobium sp. CCC2.4 (part 1 of 2)
KEGG pathway actb01110
Organism: Actimicrobium sp. CCC2.4 (Prokaryotes > Bacteria > Betaproteobacteria > Actimicrobium)
Derived from the reference map by orthology, which does not show that the pathway is active here.
Class: Pathway map

Valine/isoleucine biosynthesis, pyruvate => valine / 2-oxobutanoate => isoleucine (module M00019, complete in this genome):
1) Pyruvate <=> (S)-2-Acetolactate. (S)-2-Acetolactate + CO2 <=> 2 Pyruvate (R00226, EC 2.2.1.6). Catalysed by acetolactate synthase I/II/III large subunit: RHM62_08210; acetolactate synthase I/III small subunit: ilvN (RHM62_08215).
2) (S)-2-Acetolactate <=> 3-Hydroxy-3-methyl-2-oxobutanoic acid (R05071, EC 1.1.1.86). Catalysed by ketol-acid reductoisomerase: ilvC (RHM62_08220).
3) 3-Hydroxy-3-methyl-2-oxobutanoic acid <=> (R)-2,3-Dihydroxy-3-methylbutanoate. (R)-2,3-Dihydroxy-3-methylbutanoate + NADP+ <=> 3-Hydroxy-3-methyl-2-oxobutanoic acid + NADPH + H+ (R04440, EC 1.1.1.86). Catalysed by ketol-acid reductoisomerase: ilvC.
- Alternative to steps 2-3: (S)-2-Acetolactate => (R)-2,3-Dihydroxy-3-methylbutanoate. (R)-2,3-Dihydroxy-3-methylbutanoate + NADP+ <=> (S)-2-Acetolactate + NADPH + H+ (R04439, EC 1.1.1.86). Catalysed by ketol-acid reductoisomerase: ilvC.
4) (R)-2,3-Dihydroxy-3-methylbutanoate <=> 3-Methyl-2-oxobutanoic acid. (R)-2,3-Dihydroxy-3-methylbutanoate <=> 3-Methyl-2-oxobutanoic acid + H2O (R04441, EC 4.2.1.9). Catalysed by dihydroxy-acid dehydratase: ilvD (RHM62_05500).
5) 3-Methyl-2-oxobutanoic acid <=> L-Valine. L-Valine + 2-Oxoglutarate <=> 3-Methyl-2-oxobutanoic acid + L-Glutamate (R01214, EC 2.6.1.42). Catalysed by branched-chain amino acid aminotransferase: RHM62_07720.
6) New starting compound: 2-Oxobutanoate <=> (S)-2-Aceto-2-hydroxybutanoate. Pyruvate + 2-Oxobutanoate <=> (S)-2-Aceto-2-hydroxybutanoate + CO2 (R08648, EC 2.2.1.6). Catalysed by acetolactate synthase I/II/III large subunit: RHM62_08210; acetolactate synthase I/III small subunit: ilvN.
7) (S)-2-Aceto-2-hydroxybutanoate <=> (R)-3-Hydroxy-3-methyl-2-oxopentanoate (R05069, EC 1.1.1.86). Catalysed by ketol-acid reductoisomerase: ilvC.
8) (R)-3-Hydroxy-3-methyl-2-oxopentanoate <=> (R)-2,3-Dihydroxy-3-methylpentanoate. (R)-2,3-Dihydroxy-3-methylpentanoate + NADP+ <=> (R)-3-Hydroxy-3-methyl-2-oxopentanoate + NADPH + H+ (R05068, EC 1.1.1.86). Catalysed by ketol-acid reductoisomerase: ilvC.
9) (R)-2,3-Dihydroxy-3-methylpentanoate <=> (S)-3-Methyl-2-oxopentanoic acid. (R)-2,3-Dihydroxy-3-methylpentanoate <=> (S)-3-Methyl-2-oxopentanoic acid + H2O (R05070, EC 4.2.1.9). Catalysed by dihydroxy-acid dehydratase: ilvD.
10) (S)-3-Methyl-2-oxopentanoic acid <=> L-Isoleucine. L-Isoleucine + 2-Oxoglutarate <=> (S)-3-Methyl-2-oxopentanoic acid + L-Glutamate (R02199, EC 2.6.1.42). Catalysed by branched-chain amino acid aminotransferase: RHM62_07720.

Histidine biosynthesis, PRPP => histidine (module M00026, complete in this genome):
1) 5-Phospho-alpha-D-ribose 1-diphosphate <=> 1-(5-Phospho-D-ribosyl)-ATP. 1-(5-Phospho-D-ribosyl)-ATP + Diphosphate <=> ATP + 5-Phospho-alpha-D-ribose 1-diphosphate (R01071, EC 2.4.2.17). Catalysed by ATP phosphoribosyltransferase: hisG (RHM62_00290); ATP phosphoribosyltransferase regulatory subunit: RHM62_15260.
2) 1-(5-Phospho-D-ribosyl)-ATP <=> Phosphoribosyl-AMP. 1-(5-Phospho-D-ribosyl)-ATP + H2O <=> Phosphoribosyl-AMP + Diphosphate (R04035, EC 3.6.1.31). Catalysed by phosphoribosyl-ATP pyrophosphohydrolase: RHM62_00245.
3) Phosphoribosyl-AMP <=> 5-(5-Phospho-D-ribosylaminoformimino)-1-(5-phosphoribosyl)-imidazole-4-carboxamide. Phosphoribosyl-AMP + H2O <=> 5-(5-Phospho-D-ribosylaminoformimino)-1-(5-phosphoribosyl)-imidazole-4-carboxamide (R04037, EC 3.5.4.19). Catalysed by phosphoribosyl-AMP cyclohydrolase: hisI (RHM62_00250).
4) 5-(5-Phospho-D-ribosylaminoformimino)-1-(5-phosphoribosyl)-imidazole-4-carboxamide <=> N-(5'-Phospho-D-1'-ribulosylformimino)-5-amino-1-(5''-phospho-D-ribosyl)-4-imidazolecarboxamide (R04640, EC 5.3.1.16). Catalysed by phosphoribosylformimino-5-aminoimidazole carboxamide ribotide isomerase: hisA (RHM62_00260).
5) N-(5'-Phospho-D-1'-ribulosylformimino)-5-amino-1-(5''-phospho-D-ribosyl)-4-imidazolecarboxamide <=> D-erythro-1-(Imidazol-4-yl)glycerol 3-phosphate. N-(5'-Phospho-D-1'-ribulosylformimino)-5-amino-1-(5''-phospho-D-ribosyl)-4-imidazolecarboxamide + L-Glutamine <=> D-erythro-1-(Imidazol-4-yl)glycerol 3-phosphate + 1-(5'-Phosphoribosyl)-5-amino-4-imidazolecarboxamide + L-Glutamate (R04558, EC 4.3.2.10). Catalysed by imidazole glycerol-phosphate synthase subunit HisF: hisF (RHM62_00255); imidazole glycerol-phosphate synthase subunit HisH: hisH (RHM62_00265).
6) D-erythro-1-(Imidazol-4-yl)glycerol 3-phosphate <=> 3-(Imidazol-4-yl)-2-oxopropyl phosphate. D-erythro-1-(Imidazol-4-yl)glycerol 3-phosphate <=> 3-(Imidazol-4-yl)-2-oxopropyl phosphate + H2O (R03457, EC 4.2.1.19). Catalysed by imidazoleglycerol-phosphate dehydratase: hisB (RHM62_00270).
7) 3-(Imidazol-4-yl)-2-oxopropyl phosphate <=> L-Histidinol phosphate. L-Histidinol phosphate + 2-Oxoglutarate <=> 3-(Imidazol-4-yl)-2-oxopropyl phosphate + L-Glutamate (R03243, EC 2.6.1.9). Catalysed by histidinol-phosphate aminotransferase: hisC (RHM62_00275), hisC (RHM62_17595).
8) L-Histidinol phosphate <=> L-Histidinol. L-Histidinol phosphate + H2O <=> L-Histidinol + Orthophosphate (R03013, EC 3.1.3.15). Catalysed by histidinol-phosphatase: RHM62_05640.
9) L-Histidinol <=> L-Histidinal. L-Histidinol + NAD+ <=> L-Histidinal + NADH + H+ (R03012, EC 1.1.1.23). Catalysed by histidinol dehydrogenase: hisD (RHM62_00285).
10) L-Histidinal <=> L-Histidine. L-Histidinal + H2O + NAD+ <=> L-Histidine + NADH + H+ (R01163, EC 1.1.1.23). Catalysed by histidinol dehydrogenase: hisD.

Heme biosynthesis, plants and bacteria, glutamate => heme (module M00121, complete in this genome):
1) L-Glutamate <=> L-Glutamyl-tRNA(Glu). tRNA(Glu) + L-Glutamate + ATP <=> L-Glutamyl-tRNA(Glu) + Diphosphate + AMP (R05578, EC 6.1.1.17). Catalysed by glutamyl-tRNA synthetase: gltX (RHM62_05950).
2) L-Glutamyl-tRNA(Glu) <=> (S)-4-Amino-5-oxopentanoate. L-Glutamyl-tRNA(Glu) + NADPH + H+ <=> (S)-4-Amino-5-oxopentanoate + tRNA(Glu) + NADP+ (R04109, EC 1.2.1.70). Catalysed by glutamyl-tRNA reductase: hemA (RHM62_00145).
3) (S)-4-Amino-5-oxopentanoate <=> 5-Aminolevulinate. 5-Aminolevulinate <=> (S)-4-Amino-5-oxopentanoate (R02272, EC 5.4.3.8). Catalysed by glutamate-1-semialdehyde 2,1-aminomutase: hemL (RHM62_04925).
4) 5-Aminolevulinate <=> Porphobilinogen. 2 5-Aminolevulinate <=> Porphobilinogen + 2 H2O (R00036, EC 4.2.1.24). Catalysed by porphobilinogen synthase: hemB (RHM62_00530).
5) Porphobilinogen <=> Hydroxymethylbilane. 4 Porphobilinogen + H2O <=> Hydroxymethylbilane + 4 Ammonia (R00084, EC 2.5.1.61). Catalysed by hydroxymethylbilane synthase: hemC (RHM62_12880).
6) Hydroxymethylbilane <=> Uroporphyrinogen III. Hydroxymethylbilane <=> Uroporphyrinogen III + H2O (R03165, EC 4.2.1.75). Catalysed by uroporphyrinogen-III synthase: RHM62_12875.
7) Uroporphyrinogen III <=> Coproporphyrinogen III. Uroporphyrinogen III <=> Coproporphyrinogen III + 4 CO2 (R03197, EC 4.1.1.37). Catalysed by uroporphyrinogen decarboxylase: hemE (RHM62_01570).
8) Coproporphyrinogen III <=> Protoporphyrinogen IX. Coproporphyrinogen III + Oxygen <=> Protoporphyrinogen IX + 2 CO2 + 2 H2O (R03220, EC 1.3.3.3). Catalysed by coproporphyrinogen III oxidase: hemF (RHM62_05705). Alternatively: Coproporphyrinogen III + 2 S-Adenosyl-L-methionine <=> Protoporphyrinogen IX + 2 CO2 + 2 L-Methionine + 2 5'-Deoxyadenosine (R06895, EC 1.3.98.3). Catalysed by oxygen-independent coproporphyrinogen III oxidase: hemN (RHM62_15770).
9) Protoporphyrinogen IX => Protoporphyrin. Protoporphyrinogen IX + 3 Acceptor <=> Protoporphyrin + 3 Reduced acceptor (R12605, EC 1.3.99.-). Catalysed by protoporphyrinogen IX oxidase: RHM62_03740.
10) Protoporphyrin <=> Heme. Protoporphyrin + Fe2+ <=> Heme + 2 H+ (R00310, EC 4.98.1.1). Catalysed by protoporphyrin/coproporphyrin ferrochelatase: hemH (RHM62_18140).

Riboflavin biosynthesis, plants and bacteria, GTP => riboflavin/FMN/FAD (module M00125, complete in this genome):
1) GTP <=> 2,5-Diamino-6-(5-phospho-D-ribosylamino)pyrimidin-4(3H)-one. GTP + 4 H2O <=> Formate + 2,5-Diamino-6-(5-phospho-D-ribosylamino)pyrimidin-4(3H)-one + 2 Orthophosphate (R00425, EC 3.5.4.25). Catalysed by GTP cyclohydrolase II: ribA (RHM62_05805); 3,4-dihydroxy 2-butanone 4-phosphate synthase / GTP cyclohydrolase II: ribBA (RHM62_16410).
2) 2,5-Diamino-6-(5-phospho-D-ribosylamino)pyrimidin-4(3H)-one <=> 5-Amino-6-(5'-phosphoribosylamino)uracil. 2,5-Diamino-6-(5-phospho-D-ribosylamino)pyrimidin-4(3H)-one + H2O <=> 5-Amino-6-(5'-phosphoribosylamino)uracil + Ammonia (R03459, EC 3.5.4.26). Catalysed by diaminohydroxyphosphoribosylaminopyrimidine deaminase / 5-amino-6-(5-phosphoribosylamino)uracil reductase: ribD (RHM62_16420).
3) 5-Amino-6-(5'-phosphoribosylamino)uracil <=> 5-Amino-6-(5'-phospho-D-ribitylamino)uracil. 5-Amino-6-(5'-phospho-D-ribitylamino)uracil + NADP+ <=> 5-Amino-6-(5'-phosphoribosylamino)uracil + NADPH + H+ (R03458, EC 1.1.1.193). Catalysed by diaminohydroxyphosphoribosylaminopyrimidine deaminase / 5-amino-6-(5-phosphoribosylamino)uracil reductase: ribD.
4) 5-Amino-6-(5'-phospho-D-ribitylamino)uracil <=> 5-Amino-6-(1-D-ribitylamino)uracil. 5-Amino-6-(5'-phospho-D-ribitylamino)uracil + H2O <=> 5-Amino-6-(1-D-ribitylamino)uracil + Orthophosphate (R07280, EC 3.1.3.104). Catalysed by FMN hydrolase / 5-amino-6-(5-phospho-D-ribitylamino)uracil phosphatase: RHM62_18155.
5) New starting compound: D-Ribulose 5-phosphate <=> L-3,4-Dihydroxybutan-2-one 4-phosphate. D-Ribulose 5-phosphate <=> L-3,4-Dihydroxybutan-2-one 4-phosphate + Formate (R07281, EC 4.1.99.12). Catalysed by 3,4-dihydroxy 2-butanone 4-phosphate synthase / GTP cyclohydrolase II: ribBA.
6) 5-Amino-6-(1-D-ribitylamino)uracil + L-3,4-Dihydroxybutan-2-one 4-phosphate <=> 6,7-Dimethyl-8-(D-ribityl)lumazine. 5-Amino-6-(1-D-ribitylamino)uracil + L-3,4-Dihydroxybutan-2-one 4-phosphate <=> 6,7-Dimethyl-8-(D-ribityl)lumazine + 2 H2O + Orthophosphate (R04457, EC 2.5.1.78). Catalysed by 6,7-dimethyl-8-ribityllumazine synthase: ribH (RHM62_16405).
7) 6,7-Dimethyl-8-(D-ribityl)lumazine <=> Riboflavin. 2 6,7-Dimethyl-8-(D-ribityl)lumazine <=> Riboflavin + 5-Amino-6-(1-D-ribitylamino)uracil (R00066, EC 2.5.1.9). Catalysed by riboflavin synthase: RHM62_16415.
8) Riboflavin <=> FMN. ATP + Riboflavin <=> ADP + FMN (R00549, EC 2.7.1.26). Catalysed by riboflavin kinase / FMN adenylyltransferase: RHM62_17175.
9) FMN <=> FAD. ATP + FMN <=> Diphosphate + FAD (R00161, EC 2.7.7.2). Catalysed by riboflavin kinase / FMN adenylyltransferase: RHM62_17175.

Ubiquinone biosynthesis, prokaryotes, chorismate (+ polyprenyl-PP) => ubiquinol (module M00117, complete in this genome):
1) Chorismate <=> 4-Hydroxybenzoate. 4-Hydroxybenzoate + Pyruvate <=> Chorismate (R01302, EC 4.1.3.40). Catalysed by chorismate lyase: RHM62_04890.
2) 4-Hydroxybenzoate + all-trans-Polyprenyl diphosphate <=> 4-Hydroxy-3-polyprenylbenzoate. all-trans-Polyprenyl diphosphate + 4-Hydroxybenzoate <=> 4-Hydroxy-3-polyprenylbenzoate + Diphosphate (R05000, EC 2.5.1.39). Catalysed by 4-hydroxybenzoate polyprenyltransferase: ubiA (RHM62_05265).
3) 4-Hydroxy-3-polyprenylbenzoate <=> 2-Polyprenylphenol. 2-Polyprenylphenol + CO2 <=> 4-Hydroxy-3-polyprenylbenzoate (R04985, EC 4.1.1.98). Catalysed by 4-hydroxy-3-polyprenylbenzoate decarboxylase: ubiD (RHM62_16385); flavin prenyltransferase: RHM62_00175.
4) 2-Polyprenylphenol <=> 2-Polyprenyl-6-hydroxyphenol. 2-Polyprenylphenol + NADPH + H+ + Oxygen <=> 2-Polyprenyl-6-hydroxyphenol + NADP+ + H2O (R08768, EC 1.14.13.240). Catalysed by 2-polyprenylphenol 6-hydroxylase: RHM62_00105.
5) 2-Polyprenyl-6-hydroxyphenol <=> 2-Polyprenyl-6-methoxyphenol. 2-Polyprenyl-6-hydroxyphenol + S-Adenosyl-L-methionine <=> 2-Polyprenyl-6-methoxyphenol + S-Adenosyl-L-homocysteine (R08769, EC 2.1.1.222). Catalysed by 2-polyprenyl-6-hydroxyphenyl methylase / 3-demethylubiquinone-9 3-methyltransferase: ubiG (RHM62_17625).
6) 2-Polyprenyl-6-methoxyphenol <=> 2-Methoxy-6-all-trans-polyprenyl-1,4-benzoquinol. 2-Polyprenyl-6-methoxyphenol + Oxygen <=> 2-Methoxy-6-all-trans-polyprenyl-1,4-benzoquinol + H2O (R12658, EC 1.14.13.-). Catalysed by 2-octaprenyl-6-methoxyphenol hydroxylase: RHM62_05345.
7) 2-Methoxy-6-all-trans-polyprenyl-1,4-benzoquinol <=> 5-Methoxy-2-methyl-3-(all-trans-polyprenyl)benzene-1,4-diol. S-Adenosyl-L-methionine + 2-Methoxy-6-all-trans-polyprenyl-1,4-benzoquinol <=> S-Adenosyl-L-homocysteine + 5-Methoxy-2-methyl-3-(all-trans-polyprenyl)benzene-1,4-diol (R09737, EC 2.1.1.201). Catalysed by demethylmenaquinone methyltransferase / 2-methoxy-6-polyprenyl-1,4-benzoquinol methylase: ubiE (RHM62_04090).
8) 5-Methoxy-2-methyl-3-(all-trans-polyprenyl)benzene-1,4-diol <=> 3-Demethylubiquinol. 5-Methoxy-2-methyl-3-(all-trans-polyprenyl)benzene-1,4-diol + Reduced acceptor + Oxygen <=> 3-Demethylubiquinol + Acceptor + H2O (R12067, EC 1.14.99.60). Catalysed by 3-demethoxyubiquinol 3-hydroxylase: coq7 (RHM62_03975).
9) 3-Demethylubiquinol <=> Ubiquinol. S-Adenosyl-L-methionine + 3-Demethylubiquinol <=> S-Adenosyl-L-homocysteine + Ubiquinol (R12657, EC 2.1.1.64). Catalysed by 2-polyprenyl-6-hydroxyphenyl methylase / 3-demethylubiquinone-9 3-methyltransferase: ubiG.

Shikimate pathway, phosphoenolpyruvate + erythrose-4P => chorismate (module M00022, complete in this genome):
1) Phosphoenolpyruvate + D-Erythrose 4-phosphate <=> 2-Dehydro-3-deoxy-D-arabino-heptonate 7-phosphate. Phosphoenolpyruvate + D-Erythrose 4-phosphate + H2O <=> 2-Dehydro-3-deoxy-D-arabino-heptonate 7-phosphate + Orthophosphate (R01826, EC 2.5.1.54). Catalysed by 3-deoxy-7-phosphoheptulonate synthase: aroG (RHM62_17090).
2) 2-Dehydro-3-deoxy-D-arabino-heptonate 7-phosphate <=> 3-Dehydroquinate. 2-Dehydro-3-deoxy-D-arabino-heptonate 7-phosphate <=> 3-Dehydroquinate + Orthophosphate (R03083, EC 4.2.3.4). Catalysed by shikimate kinase / 3-dehydroquinate synthase: aroKB (RHM62_00450).
3) 3-Dehydroquinate <=> 3-Dehydroshikimate. 3-Dehydroquinate <=> 3-Dehydroshikimate + H2O (R03084, EC 4.2.1.10). Catalysed by 3-dehydroquinate dehydratase II: aroQ (RHM62_07760).
4) 3-Dehydroshikimate <=> Shikimate. Shikimate + NADP+ <=> 3-Dehydroshikimate + NADPH + H+ (R02413, EC 1.1.1.25). Catalysed by shikimate dehydrogenase: aroE (RHM62_04905).
5) Shikimate <=> Shikimate 3-phosphate. ATP + Shikimate <=> ADP + Shikimate 3-phosphate (R02412, EC 2.7.1.71). Catalysed by shikimate kinase / 3-dehydroquinate synthase: aroKB.
6) Shikimate 3-phosphate <=> 5-O-(1-Carboxyvinyl)-3-phosphoshikimate. Phosphoenolpyruvate + Shikimate 3-phosphate <=> Orthophosphate + 5-O-(1-Carboxyvinyl)-3-phosphoshikimate (R03460, EC 2.5.1.19). Catalysed by 3-phosphoshikimate 1-carboxyvinyltransferase: aroA (RHM62_17585).
7) 5-O-(1-Carboxyvinyl)-3-phosphoshikimate <=> Chorismate. 5-O-(1-Carboxyvinyl)-3-phosphoshikimate <=> Chorismate + Orthophosphate (R01714, EC 4.2.3.5). Catalysed by chorismate synthase: aroC (RHM62_08080).

Glyoxylate cycle (module M00012, complete in this genome):
1) Acetyl-CoA + Oxaloacetate <=> Citrate. Citrate + CoA <=> Acetyl-CoA + H2O + Oxaloacetate (R00351, EC 2.3.3.1, 2.3.3.5). Catalysed by citrate synthase: gltA (RHM62_15465); 2-methylcitrate synthase: prpC (RHM62_07395).
2) Citrate <=> cis-Aconitate. Citrate <=> cis-Aconitate + H2O (R01325, EC 4.2.1.3). Catalysed by aconitate hydratase A / 2-methylisocitrate dehydratase: acnA (RHM62_12965), acnA (RHM62_15515).
3) cis-Aconitate <=> Isocitrate. Isocitrate <=> cis-Aconitate + H2O (R01900, EC 4.2.1.3). Catalysed by aconitate hydratase A / 2-methylisocitrate dehydratase: acnA.
4) Isocitrate <=> Glyoxylate. Isocitrate <=> Succinate + Glyoxylate (R00479, EC 4.1.3.1). Catalysed by isocitrate/methylisocitrate lyase: RHM62_13705.
5) Acetyl-CoA + Glyoxylate <=> (S)-Malate. (S)-Malate + CoA <=> Acetyl-CoA + H2O + Glyoxylate (R00472, EC 2.3.3.9). Catalysed by malate synthase: RHM62_13290.
6) (S)-Malate <=> Oxaloacetate. (S)-Malate + NAD+ <=> Oxaloacetate + NADH + H+ (R00342, EC 1.1.1.37). Catalysed by malate dehydrogenase: RHM62_15500.

Threonine biosynthesis, aspartate => homoserine => threonine (module M00018, complete in this genome):
1) L-Aspartate <=> 4-Phospho-L-aspartate. ATP + L-Aspartate <=> ADP + 4-Phospho-L-aspartate (R00480, EC 2.7.2.4). Catalysed by aspartate kinase: RHM62_15175.
2) 4-Phospho-L-aspartate <=> L-Aspartate 4-semialdehyde. L-Aspartate 4-semialdehyde + Orthophosphate + NADP+ <=> 4-Phospho-L-aspartate + NADPH + H+ (R02291, EC 1.2.1.11). Catalysed by aspartate-semialdehyde dehydrogenase: asd (RHM62_08105).
3) L-Aspartate 4-semialdehyde <=> L-Homoserine. L-Homoserine + NAD+ <=> L-Aspartate 4-semialdehyde + NADH + H+ (R01773, EC 1.1.1.3). Catalysed by homoserine dehydrogenase: RHM62_10395. Alternatively: L-Homoserine + NADP+ <=> L-Aspartate 4-semialdehyde + NADPH + H+ (R01775, EC 1.1.1.3). Catalysed by homoserine dehydrogenase: RHM62_10395.
4) L-Homoserine <=> O-Phospho-L-homoserine. ATP + L-Homoserine <=> ADP + O-Phospho-L-homoserine (R01771, EC 2.7.1.39). Catalysed by homoserine kinase type II: RHM62_05135.
5) O-Phospho-L-homoserine <=> L-Threonine. O-Phospho-L-homoserine + H2O <=> L-Threonine + Orthophosphate (R01466, EC 4.2.3.1). Catalysed by threonine synthase: thrC (RHM62_08000).

Lycopene biosynthesis, geranylgeranyl-PP => lycopene (module M00097, complete in this genome):
1) Geranylgeranyl diphosphate <=> Prephytoene diphosphate. 2 Geranylgeranyl diphosphate <=> Diphosphate + Prephytoene diphosphate (R02065, EC 2.5.1.32). Catalysed by 15-cis-phytoene synthase: hpnD (RHM62_14365), RHM62_15635.
2) Prephytoene diphosphate <=> 15-cis-Phytoene. Prephytoene diphosphate <=> Diphosphate + 15-cis-Phytoene (R04218, EC 2.5.1.32). Catalysed by 15-cis-phytoene synthase: hpnD, RHM62_15635.
3) 15-cis-Phytoene <=> 15,9'-dicis-Phytofluene. Reaction R09653. No gene is listed for this step.
4) 15,9'-dicis-Phytofluene <=> 9,15,9'-tricis-zeta-Carotene. Reaction R09654. No gene is listed for this step.
5) 9,15,9'-tricis-zeta-Carotene <=> 9,9'-dicis-zeta-Carotene. Reaction R09655. No gene is listed for this step.
6) 9,9'-dicis-zeta-Carotene <=> 7,9,9'-tricis-Neurosporene. Reaction R09656. No gene is listed for this step.
7) 7,9,9'-tricis-Neurosporene <=> 7,9,7',9'-tetracis-Lycopene. Reaction R09658. No gene is listed for this step.
8) 7,9,7',9'-tetracis-Lycopene <=> Lycopene. Reaction R07512. No gene is listed for this step.
9) From the product of step 2: 15-cis-Phytoene <=> all-trans-Phytofluene. 15-cis-Phytoene + Acceptor <=> all-trans-Phytofluene + Reduced acceptor (R09692, EC 1.3.99.28, 1.3.99.29, 1.3.99.31). Catalysed by phytoene desaturase: crtI (RHM62_15640).
10) all-trans-Phytofluene <=> all-trans-zeta-Carotene. all-trans-Phytofluene + Acceptor <=> all-trans-zeta-Carotene + Reduced acceptor (R04787, EC 1.3.99.28, 1.3.99.29, 1.3.99.31). Catalysed by phytoene desaturase: crtI.
11) all-trans-zeta-Carotene <=> all-trans-Neurosporene. all-trans-zeta-Carotene + Reduced acceptor + Oxygen <=> all-trans-Neurosporene + 2 H2O + Acceptor (R04798, EC 1.3.99.26, 1.3.99.28, 1.3.99.31). Catalysed by phytoene desaturase: crtI.
12) all-trans-Neurosporene <=> Lycopene. all-trans-Neurosporene + Reduced acceptor + Oxygen <=> Lycopene + Acceptor + 2 H2O (R04800, EC 1.3.99.26, 1.3.99.31). Catalysed by phytoene desaturase: crtI.

Leucine biosynthesis, 2-oxoisovalerate => 2-oxoisocaproate (module M00432, complete in this genome):
1) 3-Methyl-2-oxobutanoic acid + Acetyl-CoA <=> alpha-Isopropylmalate. alpha-Isopropylmalate + CoA <=> Acetyl-CoA + 3-Methyl-2-oxobutanoic acid + H2O (R01213, EC 2.3.3.13). Catalysed by 2-isopropylmalate synthase: leuA (RHM62_08025), RHM62_08245.
2) alpha-Isopropylmalate <=> (2R,3S)-3-Isopropylmalate. alpha-Isopropylmalate <=> 2-Isopropylmaleate + H2O (R03968, EC 4.2.1.33). Catalysed by 3-isopropylmalate/(R)-2-methylmalate dehydratase large subunit: leuC (RHM62_08085); 3-isopropylmalate/(R)-2-methylmalate dehydratase small subunit: leuD (RHM62_08095). Then: (2R,3S)-3-Isopropylmalate <=> 2-Isopropylmaleate + H2O (R04001, EC 4.2.1.33). Catalysed by 3-isopropylmalate/(R)-2-methylmalate dehydratase large subunit: leuC; 3-isopropylmalate/(R)-2-methylmalate dehydratase small subunit: leuD.
3) (2R,3S)-3-Isopropylmalate => 4-Methyl-2-oxopentanoate. (2R,3S)-3-Isopropylmalate + NAD+ <=> (2S)-2-Isopropyl-3-oxosuccinate + NADH + H+ (R04426, EC 1.1.1.85). Catalysed by 3-isopropylmalate dehydrogenase: leuB (RHM62_08100). Then: 4-Methyl-2-oxopentanoate + CO2 <=> (2S)-2-Isopropyl-3-oxosuccinate (R01652). Non-enzymatic.

dTDP-L-Rha biosynthesis, Glc-1P => dTDP-L-Rha (module M00793, complete in this genome):
1) D-Glucose 1-phosphate <=> dTDP-glucose. dTTP + D-Glucose 1-phosphate <=> Diphosphate + dTDP-glucose (R02328, EC 2.7.7.24). Catalysed by glucose-1-phosphate thymidylyltransferase: rfbA (RHM62_18605).
2) dTDP-glucose <=> dTDP-4-oxo-6-deoxy-D-glucose. dTDP-glucose <=> dTDP-4-oxo-6-deoxy-D-glucose + H2O (R06513, EC 4.2.1.46). Catalysed by dTDP-glucose 4,6-dehydratase: rfbB (RHM62_18615).
3) dTDP-4-oxo-6-deoxy-D-glucose <=> dTDP-4-dehydro-beta-L-rhamnose (R06514, EC 5.1.3.13). Catalysed by dTDP-4-dehydrorhamnose 3,5-epimerase: rfbC (RHM62_18600).
4) dTDP-4-dehydro-beta-L-rhamnose <=> dTDP-L-rhamnose. dTDP-L-rhamnose + NADP+ <=> dTDP-4-dehydro-beta-L-rhamnose + NADPH + H+ (R02777, EC 1.1.1.133). Catalysed by dTDP-4-dehydrorhamnose reductase: rfbD (RHM62_18610).

Phenylalanine biosynthesis, chorismate => phenylpyruvate => phenylalanine (module M00024, complete in this genome):
1) Chorismate <=> Prephenate (R01715, EC 5.4.99.5). Catalysed by chorismate mutase: RHM62_11740; chorismate mutase / prephenate dehydratase: pheA (RHM62_17600).
2) Prephenate <=> Phenylpyruvate. Prephenate <=> Phenylpyruvate + H2O + CO2 (R01373, EC 4.2.1.51). Catalysed by chorismate mutase / prephenate dehydratase: pheA.
3) Phenylpyruvate <=> L-Phenylalanine. L-Phenylalanine + 2-Oxoglutarate <=> Phenylpyruvate + L-Glutamate (R00694, EC 2.6.1.57, 2.6.1.9). Catalysed by histidinol-phosphate aminotransferase: hisC; aromatic-amino-acid transaminase: RHM62_10555.

C5 isoprenoid biosynthesis, non-mevalonate pathway (module M00096, partly present):
1) D-Glyceraldehyde 3-phosphate + Pyruvate <=> 1-Deoxy-D-xylulose 5-phosphate. Pyruvate + D-Glyceraldehyde 3-phosphate <=> 1-Deoxy-D-xylulose 5-phosphate + CO2 (R05636, EC 2.2.1.7). Catalysed by 1-deoxy-D-xylulose-5-phosphate synthase: dxs (RHM62_05220).
2) 1-Deoxy-D-xylulose 5-phosphate <=> 2-C-Methyl-D-erythritol 4-phosphate. 2-C-Methyl-D-erythritol 4-phosphate + NADP+ <=> 1-Deoxy-D-xylulose 5-phosphate + NADPH + H+ (R05688, EC 1.1.1.267). Catalysed by 1-deoxy-D-xylulose-5-phosphate reductoisomerase: ispC (RHM62_09265).
3) 2-C-Methyl-D-erythritol 4-phosphate <=> 4-(Cytidine 5'-diphospho)-2-C-methyl-D-erythritol. 2-C-Methyl-D-erythritol 4-phosphate + CTP <=> 4-(Cytidine 5'-diphospho)-2-C-methyl-D-erythritol + Diphosphate (R05633, EC 2.7.7.60). Catalysed by 2-C-methyl-D-erythritol 4-phosphate cytidylyltransferase: ispD (RHM62_11060).
4) 4-(Cytidine 5'-diphospho)-2-C-methyl-D-erythritol <=> 2-Phospho-4-(cytidine 5'-diphospho)-2-C-methyl-D-erythritol. 4-(Cytidine 5'-diphospho)-2-C-methyl-D-erythritol + ATP <=> 2-Phospho-4-(cytidine 5'-diphospho)-2-C-methyl-D-erythritol + ADP (R05634, EC 2.7.1.148). Catalysed by 4-diphosphocytidyl-2-C-methyl-D-erythritol kinase: ispE (RHM62_03515).
5) 2-Phospho-4-(cytidine 5'-diphospho)-2-C-methyl-D-erythritol <=> 2-C-Methyl-D-erythritol 2,4-cyclodiphosphate. 2-Phospho-4-(cytidine 5'-diphospho)-2-C-methyl-D-erythritol <=> 2-C-Methyl-D-erythritol 2,4-cyclodiphosphate + CMP (R05637, EC 4.6.1.12). Catalysed by 2-C-methyl-D-erythritol 2,4-cyclodiphosphate synthase: ispF (RHM62_11065).
6) 2-C-Methyl-D-erythritol 2,4-cyclodiphosphate <=> 1-Hydroxy-2-methyl-2-butenyl 4-diphosphate. 2-C-Methyl-D-erythritol 2,4-cyclodiphosphate + 2 Reduced ferredoxin <=> 1-Hydroxy-2-methyl-2-butenyl 4-diphosphate + H2O + 2 Oxidized ferredoxin (R08689, EC 1.17.7.1). Catalysed by (E)-4-hydroxy-3-methylbut-2-enyl-diphosphate synthase: ispG (RHM62_15305). Alternatively: 1-Hydroxy-2-methyl-2-butenyl 4-diphosphate + H2O + Oxidized flavodoxin <=> 2-C-Methyl-D-erythritol 2,4-cyclodiphosphate + Reduced flavodoxin (R10859, EC 1.17.7.3). Catalysed by (E)-4-hydroxy-3-methylbut-2-enyl-diphosphate synthase: ispG.
7) 1-Hydroxy-2-methyl-2-butenyl 4-diphosphate <=> Isopentenyl diphosphate. 1-Hydroxy-2-methyl-2-butenyl 4-diphosphate + 2 Reduced ferredoxin + 2 H+ <=> Isopentenyl diphosphate + 2 Oxidized ferredoxin + H2O (R05884, EC 1.17.7.4). Catalysed by 4-hydroxy-3-methylbut-2-en-1-yl diphosphate reductase: ispH (RHM62_17310).
8) Isopentenyl diphosphate <=> Dimethylallyl diphosphate. Reaction R01123. No gene is listed for this step.

Lysine biosynthesis, DAP aminotransferase pathway, aspartate => lysine (module M00527, partly present):
1) L-Aspartate <=> 4-Phospho-L-aspartate. Reaction R00480 (RHM62_15175), as in step 1 of module M00018.
2) 4-Phospho-L-aspartate <=> L-Aspartate 4-semialdehyde. Reaction R02291 (asd), as in step 2 of module M00018.
3) L-Aspartate 4-semialdehyde <=> (2S,4S)-4-Hydroxy-2,3,4,5-tetrahydrodipicolinate. L-Aspartate 4-semialdehyde + Pyruvate <=> (2S,4S)-4-Hydroxy-2,3,4,5-tetrahydrodipicolinate + H2O (R10147, EC 4.3.3.7). Catalysed by 4-hydroxy-tetrahydrodipicolinate synthase: dapA (RHM62_12005).
4) (2S,4S)-4-Hydroxy-2,3,4,5-tetrahydrodipicolinate <=> 2,3,4,5-Tetrahydrodipicolinate. 2,3,4,5-Tetrahydrodipicolinate + NAD+ + H2O <=> (2S,4S)-4-Hydroxy-2,3,4,5-tetrahydrodipicolinate + NADH + H+ (R04198, EC 1.17.1.8). Catalysed by 4-hydroxy-tetrahydrodipicolinate reductase: dapB (RHM62_18175). Alternatively: 2,3,4,5-Tetrahydrodipicolinate + NADP+ + H2O <=> (2S,4S)-4-Hydroxy-2,3,4,5-tetrahydrodipicolinate + NADPH + H+ (R04199, EC 1.17.1.8). Catalysed by 4-hydroxy-tetrahydrodipicolinate reductase: dapB.
5) 2,3,4,5-Tetrahydrodipicolinate <=> LL-2,6-Diaminoheptanedioate. Reaction R07613. No gene is listed for this step.
6) LL-2,6-Diaminoheptanedioate <=> meso-2,6-Diaminoheptanedioate (R02735, EC 5.1.1.7). Catalysed by diaminopimelate epimerase: dapF (RHM62_03165).
7) meso-2,6-Diaminoheptanedioate <=> L-Lysine. meso-2,6-Diaminoheptanedioate <=> L-Lysine + CO2 (R00451, EC 4.1.1.20). Catalysed by diaminopimelate decarboxylase: lysA (RHM62_00495).

Tryptophan biosynthesis, chorismate => tryptophan (module M00023, partly present):
1) Chorismate <=> Anthranilate. Chorismate + Ammonia <=> Anthranilate + Pyruvate + H2O (R00985, EC 4.1.3.27). Catalysed by anthranilate synthase component I: trpE (RHM62_00055); anthranilate synthase component II: RHM62_00060. Alternatively: Chorismate + L-Glutamine <=> Anthranilate + Pyruvate + L-Glutamate (R00986, EC 4.1.3.27). Catalysed by anthranilate synthase component I: trpE; anthranilate synthase component II: RHM62_00060.
2) Anthranilate <=> N-(5-Phospho-D-ribosyl)anthranilate. N-(5-Phospho-D-ribosyl)anthranilate + Diphosphate <=> Anthranilate + 5-Phospho-alpha-D-ribose 1-diphosphate (R01073, EC 2.4.2.18). Catalysed by anthranilate phosphoribosyltransferase: trpD (RHM62_00065).
3) N-(5-Phospho-D-ribosyl)anthranilate <=> 1-(2-Carboxyphenylamino)-1-deoxy-D-ribulose 5-phosphate. Reaction R03509. No gene is listed for this step.
4) 1-(2-Carboxyphenylamino)-1-deoxy-D-ribulose 5-phosphate <=> Indoleglycerol phosphate. 1-(2-Carboxyphenylamino)-1-deoxy-D-ribulose 5-phosphate <=> Indoleglycerol phosphate + CO2 + H2O (R03508, EC 4.1.1.48). Catalysed by indole-3-glycerol phosphate synthase: trpC (RHM62_00070).
5) Indoleglycerol phosphate <=> L-Tryptophan. L-Serine + Indoleglycerol phosphate <=> L-Tryptophan + D-Glyceraldehyde 3-phosphate + H2O (R02722, EC 4.2.1.20). Catalysed by tryptophan synthase alpha chain: trpA (RHM62_08130); tryptophan synthase beta chain: trpB (RHM62_08125).

Pantothenate biosynthesis, valine/L-aspartate => pantothenate (module M00119, partly present):
1) L-Valine <=> 3-Methyl-2-oxobutanoic acid. Reaction R01214 (RHM62_07720), as in step 5 of module M00019.
2) 3-Methyl-2-oxobutanoic acid <=> 2-Dehydropantoate. 5,10-Methylenetetrahydrofolate + 3-Methyl-2-oxobutanoic acid + H2O <=> Tetrahydrofolate + 2-Dehydropantoate (R01226, EC 2.1.2.11). Catalysed by 3-methyl-2-oxobutanoate hydroxymethyltransferase: panB (RHM62_05620).
3) 2-Dehydropantoate <=> (R)-Pantoate. (R)-Pantoate + NADP+ <=> 2-Dehydropantoate + NADPH + H+ (R02472, EC 1.1.1.169). Catalysed by 2-dehydropantoate 2-reductase: RHM62_06620, RHM62_13160.
4) New starting compound: L-Aspartate <=> beta-Alanine. Reaction R00489. No gene is listed for this step.
5) (R)-Pantoate + beta-Alanine <=> Pantothenate. ATP + (R)-Pantoate + beta-Alanine <=> AMP + Diphosphate + Pantothenate (R02473, EC 6.3.2.1). Catalysed by pantoate--beta-alanine ligase: panC (RHM62_05925).

Ornithine-ammonia cycle (module M00978, partly present):
1) Ammonia <=> L-Glutamine. Reaction R00253. No gene is listed for this step.
2) L-Glutamine <=> Carbamoyl phosphate. 2 ATP + L-Glutamine + HCO3- + H2O <=> 2 ADP + Orthophosphate + L-Glutamate + Carbamoyl phosphate (R00575, EC 6.3.5.5). Catalysed by carbamoyl-phosphate synthase large subunit: carB (RHM62_14845); carbamoyl-phosphate synthase small subunit: carA (RHM62_14850).
3) Carbamoyl phosphate <=> L-Citrulline. Carbamoyl phosphate + L-Ornithine <=> Orthophosphate + L-Citrulline (R01398, EC 2.1.3.3). Catalysed by ornithine carbamoyltransferase: argF (RHM62_17040).
4) L-Citrulline <=> N-(L-Arginino)succinate. ATP + L-Citrulline + L-Aspartate <=> AMP + Diphosphate + N-(L-Arginino)succinate (R01954, EC 6.3.4.5). Catalysed by argininosuccinate synthase: RHM62_17045.
5) N-(L-Arginino)succinate <=> L-Arginine. N-(L-Arginino)succinate <=> Fumarate + L-Arginine (R01086, EC 4.3.2.1). Catalysed by argininosuccinate lyase: RHM62_11235, argH (RHM62_12915).
6) L-Arginine <=> CO2 + Ammonia. Reaction R13308. No gene is listed for this step.

C10-C20 isoprenoid biosynthesis, bacteria (module M00364, partly present):
1) Dimethylallyl diphosphate + Isopentenyl diphosphate <=> Geranyl diphosphate. Dimethylallyl diphosphate + Isopentenyl diphosphate <=> Diphosphate + Geranyl diphosphate (R01658, EC 2.5.1.1). Catalysed by farnesyl diphosphate synthase: RHM62_05215; geranylgeranyl diphosphate synthase, type I: RHM62_15645.
2) Geranyl diphosphate + Isopentenyl diphosphate <=> trans,trans-Farnesyl diphosphate. Geranyl diphosphate + Isopentenyl diphosphate <=> Diphosphate + trans,trans-Farnesyl diphosphate (R02003, EC 2.5.1.10). Catalysed by farnesyl diphosphate synthase: RHM62_05215; geranylgeranyl diphosphate synthase, type I: RHM62_15645.
3) trans,trans-Farnesyl diphosphate + Isopentenyl diphosphate <=> Geranylgeranyl diphosphate. trans,trans-Farnesyl diphosphate + Isopentenyl diphosphate <=> Diphosphate + Geranylgeranyl diphosphate (R02061, EC 2.5.1.29). Catalysed by geranylgeranyl diphosphate synthase, type I: RHM62_15645.

Zeaxanthin biosynthesis, lycopene => beta-carotene => zeaxanthin (module M01045, partly present):
1) Lycopene <=> gamma-Carotene (R05341, EC 5.5.1.19). Catalysed by lycopene beta-cyclase: RHM62_15630.
2) gamma-Carotene <=> beta-Carotene (R03824, EC 5.5.1.19). Catalysed by lycopene beta-cyclase: RHM62_15630.
3) beta-Carotene <=> beta-Cryptoxanthin. Reaction R07558. No gene is listed for this step.
4) beta-Cryptoxanthin <=> Zeaxanthin. Reaction R07559. No gene is listed for this step.

Further reactions:
- 3-Oxo-OPC8-CoA <=> OPC6-CoA. OPC6-CoA + Acetyl-CoA <=> CoA + 3-Oxo-OPC8-CoA (R07891, EC 2.3.1.16). Catalysed by acetyl-CoA acyltransferase: RHM62_10010, RHM62_04180.
- 3-Oxo-OPC6-CoA <=> OPC4-CoA. OPC4-CoA + Acetyl-CoA <=> CoA + 3-Oxo-OPC6-CoA (R07895, EC 2.3.1.16). Catalysed by acetyl-CoA acyltransferase: RHM62_10010, RHM62_04180.
- 3-Oxo-OPC4-CoA <=> (+)-7-Isojasmonic acid CoA. (+)-7-Isojasmonic acid CoA + Acetyl-CoA <=> CoA + 3-Oxo-OPC4-CoA (R07899, EC 2.3.1.16). Catalysed by acetyl-CoA acyltransferase: RHM62_10010, RHM62_04180.
- Acetyl-CoA <=> Acetoacetyl-CoA. 2 Acetyl-CoA <=> CoA + Acetoacetyl-CoA (R00238, EC 2.3.1.16, 2.3.1.9). Catalysed by acetyl-CoA C-acetyltransferase: RHM62_01100, RHM62_10010, RHM62_11040, RHM62_18065; acetyl-CoA acyltransferase: RHM62_10010, RHM62_04180.
- (S)-3-Hydroxy-3-methylglutaryl-CoA <=> (R)-Mevalonate. (R)-Mevalonate + CoA + 2 NAD+ <=> (S)-3-Hydroxy-3-methylglutaryl-CoA + 2 NADH + 2 H+ (R02081, EC 1.1.1.88). Catalysed by hydroxymethylglutaryl-CoA reductase: RHM62_09320.
- trans-Anhydromevalonate 5-phosphate <=> Isopentenyl phosphate. trans-Anhydromevalonate 5-phosphate <=> Isopentenyl phosphate + CO2 (R12895, EC 4.1.1.126). Catalysed by flavin prenyltransferase: RHM62_00175.
- 2-Phosphoglycolate <=> Glycolate. 2-Phosphoglycolate + H2O <=> Glycolate + Orthophosphate (R01334, EC 3.1.3.18). Catalysed by phosphoglycolate phosphatase: RHM62_00050, RHM62_08555, RHM62_16285.
- Glycolate + Oxygen <=> Glyoxylate + Hydrogen peroxide (R00475, EC 1.1.3.15). Catalysed by glycolate dehydrogenase FAD-linked subunit: RHM62_17765; glycolate dehydrogenase FAD-binding subunit: glcE (RHM62_17770); glycolate dehydrogenase iron-sulfur subunit: glcF (RHM62_17775).
- Hydrogen peroxide <=> Oxygen. 2 Hydrogen peroxide <=> Oxygen + 2 H2O (R00009, EC 1.11.1.6). Catalysed by catalase: RHM62_02715, RHM62_07310.
- Glyoxylate + L-Glutamate <=> 2-Oxoglutarate + Glycine. Glycine + 2-Oxoglutarate <=> Glyoxylate + L-Glutamate (R00372, EC 2.6.1.-). Catalysed by 2-aminoadipate transaminase: RHM62_06680.
- Glycine <=> L-Serine. 5,10-Methylenetetrahydrofolate + Glycine + H2O <=> Tetrahydrofolate + L-Serine (R00945, EC 2.1.2.1). Catalysed by glycine hydroxymethyltransferase: glyA (RHM62_17940).
- Hydroxypyruvate <=> D-Glycerate. D-Glycerate + NAD+ <=> Hydroxypyruvate + NADH + H+ (R01388, EC 1.1.1.81). Catalysed by glyoxylate/hydroxypyruvate/2-ketogluconate reductase: RHM62_06795; glyoxylate/hydroxypyruvate reductase: RHM62_01060.
- Hydroxypyruvate <=> D-Glycerate. D-Glycerate + NADP+ <=> Hydroxypyruvate + NADPH + H+ (R01392, EC 1.1.1.79, 1.1.1.81). Catalysed by glyoxylate/hydroxypyruvate/2-ketogluconate reductase: RHM62_06795; glyoxylate/hydroxypyruvate reductase: RHM62_01060.
- Glycine <=> Ammonia. Glycine + Tetrahydrofolate + NAD+ <=> 5,10-Methylenetetrahydrofolate + Ammonia + CO2 + NADH + H+ (R01221, EC 1.4.1.27). Catalysed by dihydrolipoyl dehydrogenase: RHM62_01465, lpdA (RHM62_05580), lpdA (RHM62_15440).
- Demethylmenaquinol <=> Menaquinol. Demethylmenaquinol + S-Adenosyl-L-methionine <=> Menaquinol + S-Adenosyl-L-homocysteine (R09736, EC 2.1.1.163). Catalysed by demethylmenaquinone methyltransferase / 2-methoxy-6-polyprenyl-1,4-benzoquinol methylase: ubiE.
- D-Fructose 6-phosphate <=> D-Mannose 6-phosphate. D-Mannose 6-phosphate <=> D-Fructose 6-phosphate (R00772, EC 5.3.1.8). Catalysed by mannose-1-phosphate guanylyltransferase / mannose-6-phosphate isomerase: RHM62_02360.
- D-Mannose 6-phosphate <=> D-Mannose 1-phosphate (R01818, EC 5.4.2.8). Catalysed by phosphomannomutase / phosphoglucomutase: RHM62_05005.
- D-Mannose 1-phosphate <=> GDP-mannose. GTP + D-Mannose 1-phosphate <=> Diphosphate + GDP-mannose (R00885, EC 2.7.7.13). Catalysed by mannose-1-phosphate guanylyltransferase / mannose-6-phosphate isomerase: RHM62_02360.
- Uroporphyrinogen III <=> Precorrin 2. 2 S-Adenosyl-L-methionine + Uroporphyrinogen III <=> 2 S-Adenosyl-L-homocysteine + Precorrin 2 (R03194, EC 2.1.1.107). Catalysed by uroporphyrin-III C-methyltransferase: cobA (RHM62_07570); uroporphyrin-III C-methyltransferase: RHM62_12870.
- Anthraniloyl-CoA <=> 2-Methylquinolin-4-ol. Anthraniloyl-CoA + 2 Malonyl-CoA <=> 2-Methylquinolin-4-ol + 3 CO2 + 3 CoA (R12049, EC 2.3.1.-). Catalysed by acyl carrier protein: RHM62_02060, acpP (RHM62_08610).
- Indoleglycerol phosphate <=> Indole. Indoleglycerol phosphate <=> Indole + D-Glyceraldehyde 3-phosphate (R02340, EC 4.2.1.20). Catalysed by tryptophan synthase alpha chain: trpA; tryptophan synthase beta chain: trpB.
- L-Methionine <=> S-Adenosyl-L-methionine. Orthophosphate + Diphosphate + S-Adenosyl-L-methionine <=> ATP + L-Methionine + H2O (R00177, EC 2.5.1.6). Catalysed by S-adenosylmethionine synthetase: metK (RHM62_03180).
- L-Tryptophan <=> Tryptamine. L-Tryptophan <=> Tryptamine + CO2 (R00685, EC 4.1.1.105, 4.1.1.28). Catalysed by aromatic-L-amino-acid/L-tryptophan decarboxylase: RHM62_11620.
